Gut microbiome atlas model msp_0385: Reactions with no subsystem (part 1 of 3)
Organism: [Ruminococcaceae] bacterium D16 / Clostridiales bacterium Choco116 (metagenomic species pangenome msp_0385)
503 reactions.

1. Raffinose:raffinose alpha-D-galactosyltransferase, EC 2.4.1.166
   2 Melitose <-> Sucrose + 1F-alpha-D-Galactosylraffinose  (cytosol)

2. CoA:NAD+ oxidoreductase, EC 1.8.1.14
   NADH + H+ + CoA-disulfide -> NAD + 2 CoA  (cytosol)

3. Triphosphate phosphohydrolase, EC 3.6.1.25, 3.6.1.1
   Phosphate + PPi -> H2O + Triphosphate  (cytosol)

4. ATP:polyphosphate phosphotransferase, EC 2.7.4.1
   ADP + H+ + Triphosphate -> ATP + PPi  (cytosol)

5. adenylate kinase (Inorganic triphosphate), EC 2.7.4.3
   AMP + H+ + Triphosphate <-> ADP + PPi  (cytosol)

6. S-Adenosyl-L-homocysteine aminohydrolase, EC 3.5.4.28
   NH3 + S-Inosyl-L-homocysteine -> H2O + S-Adenosyl-homocysteine + H+  (cytosol)

7. S-Adenosyl-L-methionine:uroporphyrin-III C-methyltransferase, EC 2.1.1.107
   2 S-Adenosyl-L-methionine + 2 H+ + Uroporphyrin III <-> 2 S-Adenosyl-homocysteine + Sirohydrochlorin  (cytosol)

8. S-adenosyl-L-methionine:cobalt-factor-II C20-methyltransferase, EC 2.1.1.151
   S-Adenosyl-L-methionine + Cobalt-precorrin 2 <-> S-Adenosyl-homocysteine + H+ + Cobalt-precorrin 3  (cytosol)

9. uroporphyrinogen methyltransferase, EC 2.1.1.107
   2 S-Adenosyl-L-methionine + UroporphyrinogenIII <-> 2 S-Adenosyl-homocysteine + 4 H+ + Sirohydrochlorin  (cytosol)

10. S-adenosyl-L-methionine:dTDP-3-amino-3,4,6-trideoxy-D-glucoseN-methyltransferase (dTDP-D-desosamine-forming), EC 2.1.1.-
   2 S-Adenosyl-L-methionine + dTDP-3-amino-3,4,6-trideoxy-D-glucose <-> 2 S-Adenosyl-homocysteine + dTDP-alpha-D-desosamine  (cytosol)

11. sirohydrochlorin ferrochelatase
   Fe2+ + Sirohydrochlorin <-> 2 H+ + Siroheme  (cytosol)

12. Biomass_Bacteria
   54.613 H2O + 59.98 ATP + 0.001787 NAD + 4.5e-05 NADH + 0.000335 NADPH + 0.000112 NADP + 0.000168 CoA + 0.01128 NH3 + 0.000223 FAD + 0.000223 Pyridoxal phosphate + 0.000223 S-Adenosyl-L-methionine + 0.000279 Acetyl-CoA + 0.2557 L-Glutamate + 0.000223 Heme + 0.003008 Mn2+ + 0.5953 Glycine + 0.003008 Zn2+ + 0.4991 L-Alanine + 0.2091 GTP + 0.3334 L-Lysine + 0.2342 L-Aspartate + 0.000223 GSH + 0.00376 Sulfate + 0.2874 L-Arginine + 0.1298 CTP + 0.2557 L-Glutamine + 0.2097 L-Serine + 0.000223 TPP + 0.003008 Cu2+ + 0.1493 L-Methionine + 0.1401 UTP + 0.004512 Ca2+ + 0.05523 L-Tryptophan + 0.18 L-Phenylalanine + 0.134 L-Tyrosine + 3.1e-05 Malonyl-CoA + 9.8e-05 Succinyl-CoA + 0.08899 L-Cysteine + 0.000223 Tetrahydrofolate + 0.004512 Cl- + 0.4378 L-Leucine + 0.02481 dATP + 0.03327 Putrescine + 0.0921 L-Histidine + 0.000223 5-10-Methylenetetrahydrofolate + 0.2148 L-Proline + 0.2342 L-Asparagine + 0.003008 Co2+ + 0.4119 L-Valine + 0.2465 L-Threonine + 0.000223 10-Formyltetrahydrofolate + 0.000223 Chorismate + 0.000223 Riboflavin + 0.02561 dGTP + 0.007519 Mg + 0.006744 Spermidine + 0.2823 L-Isoleucine + 0.000223 5-Methyltetrahydrofolate + 0.02561 dCTP + 0.02481 TTP + 0.000223 Siroheme + 5.5e-05 Bactoprenyl diphosphate + 0.006767 Fe2+ + 0.006767 fe3 + 0.001345 two linked disacharide tripeptide murein units (uncrosslinked, middle of chain) + 0.000605 two disacharide linked murein units, tripeptide crosslinked tetrapeptide (A2pm->D-ala) (middle of chain) + 0.005381 two linked disacharide tetrapeptide murein units (uncrosslinked, middle of chain) + 0.005448 two disacharide linked murein units, tetrapeptide corsslinked tetrapeptide (A2pm->D-ala) (middle of chain) + 0.000673 three disacharide linked murein units (tetrapeptide crosslinked tetrapeptide (A2pm->D-ala) & tetrapeptide corsslinked tetrapeptide (A2pm->D-ala)) (middle of chain) -> 59.81 ADP + 58.8062 Phosphate + 0.7498 PPi + 59.81 H+ + Biomass  (cytosol)

13. 2,3-Diaminopropionate ammonia-lyase, EC 4.3.1.15
   H2O + H+ + 2,3-Diaminopropionate -> 2 NH3 + Pyruvate  (cytosol)

14. Cystathionine L-homocysteine-lyase (deaminating), EC 4.4.1.8
   H2O + Cystathionine <-> NH3 + Pyruvate + Homocysteine  (cytosol)

15. 2-Acetolactate pyruvate-lyase (carboxylating), EC 2.2.1.6
   TPP + ALCTT <-> Pyruvate + 2-Hydroxyethyl-ThPP  (cytosol)

16. (2S)-2-{[1-(R)-carboxyethyl]amino}pentanoate dehydrogenase (NAD+,, EC 1.5.1.28
   NADH + Pyruvate + H+ + L-Norvaline -> H2O + NAD + (2S)-2-{[1-(R)-Carboxyethyl]amino}pentanoate  (cytosol)

17. rxn05938, EC 1.2.7.1
   CoA + Pyruvate + Oxidizedferredoxin -> CO2 + Acetyl-CoA + H+ + Reducedferredoxin  (cytosol)

18. Acetyl-CoA:citrate CoA-transferase, EC 2.8.3.10
   Acetyl-CoA + Citrate <-> Acetate + (3S)-Citryl-CoA  (cytosol)

19. (E)-Glutaconate CoA-transferase, EC 2.8.3.12
   Acetyl-CoA + Glutaconic acid <-> Acetate + Glutaconyl-1-CoA  (cytosol)

20. Acetate:citrate-(pro-3S)-lyase(thiol-form) ligase (AMP-forming), EC 6.2.1.22
   ATP + Acetate + H+ + Citrate (pro-3S)-lyase (thiol form) <-> PPi + AMP + Citrate (pro-3S)-lyase (acetyl form)  (cytosol)

21. Acetyl-CoA:maltose O-acetyltransferase, EC 2.3.1.79
   Acetyl-CoA + Maltose -> CoA + Acetyl-maltose  (cytosol)

22. Acetyl-CoA:chloramphenicol O3-acetyltransferase, EC 2.3.1.28
   Acetyl-CoA + Chloramphenicol -> CoA + Chloramphenicol 3-acetate  (cytosol)

23. KAS8, EC 2.3.1.41
   14 NADPH + Acetyl-CoA + 20 H+ + 7 Malonyl-CoA -> 6 H2O + 14 NADP + 8 CoA + 7 CO2 + Palmitate  (cytosol)

24. b-ketoacyl synthetase (n-C14:0), EC 2.3.1.41
   12 NADPH + Acetyl-CoA + 17 H+ + 6 Malonyl-CoA -> 5 H2O + 12 NADP + 7 CoA + 6 CO2 + Myristic acid  (cytosol)

25. Acyl-CoA:beta-D-galactoside 6-acetyltransferase, EC 2.3.1.18
   Acetyl-CoA + beta-D-Galactoside -> CoA + 6-Acetyl-beta-D-galactoside  (cytosol)

26. Acetyl-CoA:carbon-dioxide ligase (ADP-forming), EC 6.4.1.2
   Acetyl-CoA + Carboxybiotin-carboxyl-carrier protein -> Malonyl-CoA + Holo-[carboxylase]  (cytosol)

27. KAS1, EC 2.3.1.41
   10 NADPH + 14 H+ + 5 Malonyl-CoA + Isobutyryl-CoA -> 4 H2O + 10 NADP + 6 CoA + 5 CO2 + fa1  (cytosol)

28. FACOAL140(ISO), EC 6.2.1.3
   ATP + CoA + H+ + fa1 -> PPi + AMP + fa1coa  (cytosol)

29. G3POA_BS, EC 2.3.1.15
   Glycerol-3-phosphate + 0.1 Palmitoyl-CoA + 0.03 strcoa + 0.03 Myristoyl-CoA + 0.07 fa11coa + 0.17 fa12coa + 0.01 fa1coa + 0.2 fa3coa + 0.34 fa4coa + 0.05 fa6coa <-> CoA + 0.01 1ag3p_BS  (cytosol)

30. glycerol-3-phosphate O-acyltransferase, EC 2.3.1.15
   Glycerol-3-phosphate + 0.1 Palmitoyl-CoA + 0.03 strcoa + 0.03 Myristoyl-CoA + 0.07 Iso-C17:0 CoA + 0.17 Anteiso-C17:0 CoA + 0.01 Iso-C14:0 CoA + 0.2 Iso-C15:0 CoA + 0.34 Anteiso-C15:0 CoA + 0.05 Iso-C16:0 CoA <-> CoA + 0.01 1ag3p_BS  (cytosol)

31. isotetradecanoyl-glycerol-3-phosphate O-acyltransferase, EC 2.3.1.15
   Glycerol-3-phosphate + fa1coa -> CoA + 1-isotetradecanoyl-sn-glycerol 3-phosphate  (cytosol)

32. isotetradecanoyl-1-acylglycerol-3-phosphate O-acyltransferase, EC 2.3.1.51
   fa1coa + 1-isotetradecanoyl-sn-glycerol 3-phosphate -> CoA + 1,2-diisotetradecanoyl-sn-glycerol 3-phosphate  (cytosol)

33. isotetradecanoyl-phosphatidate cytidylyltransferase, EC 2.7.7.41
   CTP + 1,2-diisotetradecanoyl-sn-glycerol 3-phosphate <-> PPi + CDP-1,2-diisotetradecanoylglycerol  (cytosol)

34. isotetradecanoyl-CDPdiacylglycerol:sn-glycerol-3-phosphate 3-phosphatidyltransferase, EC 2.7.8.5
   Glycerol-3-phosphate + CDP-1,2-diisotetradecanoylglycerol -> CMP + Diisotetradecanoylphosphatidylglycerophosphate  (cytosol)

35. fatty-acid--CoA ligase (Iso-C14:0), EC 6.2.1.3
   ATP + CoA + H+ + fa1 -> PPi + AMP + Iso-C14:0 CoA  (cytosol)

36. KAS11, EC 2.3.1.41
   12 NADPH + 17 H+ + 6 Malonyl-CoA + Isovaleryl-CoA -> 5 H2O + 12 NADP + 7 CoA + 6 CO2 + fa11  (cytosol)

37. FACOAL170(ISO), EC 6.2.1.3
   ATP + CoA + H+ + fa11 -> PPi + AMP + fa11coa  (cytosol)

38. isoheptadecanoyl-glycerol-3-phosphate O-acyltransferase, EC 2.3.1.15
   Glycerol-3-phosphate + fa11coa -> CoA + 1-isoheptadecanoyl-sn-glycerol 3-phosphate  (cytosol)

39. isoheptadecanoyl-1-acylglycerol-3-phosphate O-acyltransferase, EC 2.3.1.51
   fa11coa + 1-isoheptadecanoyl-sn-glycerol 3-phosphate -> CoA + 1,2-diisoheptadecanoyl-sn-glycerol 3-phosphate  (cytosol)

40. isoheptadecanoyl-phosphatidate cytidylyltransferase, EC 2.7.7.41
   CTP + 1,2-diisoheptadecanoyl-sn-glycerol 3-phosphate <-> PPi + CDP-1,2-diisoheptadecanoylglycerol  (cytosol)

41. isoheptadecanoyl-CDPdiacylglycerol:sn-glycerol-3-phosphate 3-phosphatidyltransferase, EC 2.7.8.5
   Glycerol-3-phosphate + CDP-1,2-diisoheptadecanoylglycerol -> CMP + Diisoheptadecanoylphosphatidylglycerophosphate  (cytosol)

42. fatty-acid--CoA ligase (Iso-C17:0), EC 6.2.1.3
   ATP + CoA + H+ + fa11 -> PPi + AMP + Iso-C17:0 CoA  (cytosol)

43. KAS12, EC 2.3.1.41
   12 NADPH + 17 H+ + 6 Malonyl-CoA + 2-Methylbutyryl-CoA -> 5 H2O + 12 NADP + 7 CoA + 6 CO2 + fa12  (cytosol)

44. FACOAL170(anteiso), EC 6.2.1.3
   ATP + CoA + H+ + fa12 -> PPi + AMP + fa12coa  (cytosol)

45. anteisoheptadecanoyl-glycerol-3-phosphate O-acyltransferase, EC 2.3.1.15
   Glycerol-3-phosphate + fa12coa -> CoA + 1-anteisoheptadecanoyl-sn-glycerol 3-phosphate  (cytosol)

46. anteisoheptadecanoyl-1-acylglycerol-3-phosphate O-acyltransferase, EC 2.3.1.51
   fa12coa + 1-anteisoheptadecanoyl-sn-glycerol 3-phosphate -> CoA + 1,2-dianteisoheptadecanoyl-sn-glycerol 3-phosphate  (cytosol)

47. anteisoheptadecanoyl-phosphatidate cytidylyltransferase, EC 2.7.7.41
   CTP + 1,2-dianteisoheptadecanoyl-sn-glycerol 3-phosphate <-> PPi + CDP-1,2-dianteisoheptadecanoylglycerol  (cytosol)

48. anteisoheptadecanoyl-CDPdiacylglycerol:sn-glycerol-3-phosphate 3-phosphatidyltransferase, EC 2.7.8.5
   Glycerol-3-phosphate + CDP-1,2-dianteisoheptadecanoylglycerol -> CMP + Dianteisoheptadecanoylphosphatidylglycerophosphate  (cytosol)

49. fatty-acid--CoA ligase (anteiso-C17:0), EC 6.2.1.3
   ATP + CoA + H+ + fa12 -> PPi + AMP + Anteiso-C17:0 CoA  (cytosol)

50. KAS3, EC 2.3.1.41
   10 NADPH + 14 H+ + 5 Malonyl-CoA + Isovaleryl-CoA -> 4 H2O + 10 NADP + 6 CoA + 5 CO2 + fa3  (cytosol)

51. FACOAL150(ISO), EC 6.2.1.3
   ATP + CoA + H+ + fa3 -> PPi + AMP + fa3coa  (cytosol)

52. isopentadecanoyl-glycerol-3-phosphate O-acyltransferase, EC 2.3.1.15
   Glycerol-3-phosphate + fa3coa -> CoA + 1-isopentadecanoyl-sn-glycerol 3-phosphate  (cytosol)

53. isopentadecanoyl-1-acylglycerol-3-phosphate O-acyltransferase, EC 2.3.1.51
   fa3coa + 1-isopentadecanoyl-sn-glycerol 3-phosphate -> CoA + 1,2-diisopentadecanoyl-sn-glycerol 3-phosphate  (cytosol)

54. isopentadecanoyl-phosphatidate cytidylyltransferase, EC 2.7.7.41
   CTP + 1,2-diisopentadecanoyl-sn-glycerol 3-phosphate <-> PPi + CDP-1,2-diisopentadecanoylglycerol  (cytosol)

55. isopentadecanoyl-CDPdiacylglycerol:sn-glycerol-3-phosphate 3-phosphatidyltransferase, EC 2.7.8.5
   Glycerol-3-phosphate + CDP-1,2-diisopentadecanoylglycerol -> CMP + Diisopentadecanoylphosphatidylglycerophosphate  (cytosol)

56. fatty-acid--CoA ligase (Iso-C15:0), EC 6.2.1.3
   ATP + CoA + H+ + fa3 -> PPi + AMP + Iso-C15:0 CoA  (cytosol)

57. KAS4, EC 2.3.1.41
   10 NADPH + 14 H+ + 5 Malonyl-CoA + 2-Methylbutyryl-CoA -> 4 H2O + 10 NADP + 6 CoA + 5 CO2 + fa4  (cytosol)

58. FACOAL150(anteiso), EC 6.2.1.3
   ATP + CoA + H+ + fa4 -> PPi + AMP + fa4coa  (cytosol)

59. anteisopentadecanoyl-glycerol-3-phosphate O-acyltransferase, EC 2.3.1.15
   Glycerol-3-phosphate + fa4coa -> CoA + 1-anteisopentadecanoyl-sn-glycerol 3-phosphate  (cytosol)

60. anteisopentadecanoyl-1-acylglycerol-3-phosphate O-acyltransferase, EC 2.3.1.51
   fa4coa + 1-anteisopentadecanoyl-sn-glycerol 3-phosphate -> CoA + 1,2-dianteisopentadecanoyl-sn-glycerol 3-phosphate  (cytosol)

61. anteisopentadecanoyl-phosphatidate cytidylyltransferase, EC 2.7.7.41
   CTP + 1,2-dianteisopentadecanoyl-sn-glycerol 3-phosphate <-> PPi + CDP-1,2-dianteisopentadecanoylglycerol  (cytosol)

62. anteisopentadecanoyl-CDPdiacylglycerol:sn-glycerol-3-phosphate 3-phosphatidyltransferase, EC 2.7.8.5
   Glycerol-3-phosphate + CDP-1,2-dianteisopentadecanoylglycerol -> CMP + Dianteisopentadecanoylphosphatidylglycerophosphate  (cytosol)

63. fatty-acid--CoA ligase (anteiso-C15:0), EC 6.2.1.3
   ATP + CoA + H+ + fa4 -> PPi + AMP + Anteiso-C15:0 CoA  (cytosol)

64. KAS6, EC 2.3.1.41
   12 NADPH + 17 H+ + 6 Malonyl-CoA + Isobutyryl-CoA -> 5 H2O + 12 NADP + 7 CoA + 6 CO2 + fa6  (cytosol)

65. FACOAL160(ISO), EC 6.2.1.3
   ATP + CoA + H+ + fa6 -> PPi + AMP + fa6coa  (cytosol)

66. isohexadecanoyl-glycerol-3-phosphate O-acyltransferase, EC 2.3.1.15
   Glycerol-3-phosphate + fa6coa -> CoA + 1-isohexadecanoyl-sn-glycerol 3-phosphate  (cytosol)

67. isohexadecanoyl-1-acylglycerol-3-phosphate O-acyltransferase, EC 2.3.1.51
   fa6coa + 1-isohexadecanoyl-sn-glycerol 3-phosphate -> CoA + 1,2-diisohexadecanoyl-sn-glycerol 3-phosphate  (cytosol)

68. isohexadecanoyl-phosphatidate cytidylyltransferase, EC 2.7.7.41
   CTP + 1,2-diisohexadecanoyl-sn-glycerol 3-phosphate <-> PPi + CDP-1,2-diisohexadecanoylglycerol  (cytosol)

69. isohexadecanoyl-CDPdiacylglycerol:sn-glycerol-3-phosphate 3-phosphatidyltransferase, EC 2.7.8.5
   Glycerol-3-phosphate + CDP-1,2-diisohexadecanoylglycerol -> CMP + Diisohexadecanoylphosphatidylglycerophosphate  (cytosol)

70. fatty-acid--CoA ligase (Iso-C16:0), EC 6.2.1.3
   ATP + CoA + H+ + fa6 -> PPi + AMP + Iso-C16:0 CoA  (cytosol)

71. b-ketoacyl synthetase (Anteiso-C17:1), EC 2.3.1.41
   11 NADPH + 16 H+ + 6 Malonyl-CoA + 2-Methylbutyryl-CoA <-> 5 H2O + 11 NADP + 7 CoA + 6 CO2 + Fatty acid (Anteiso-C17:1)  (cytosol)

72. fatty-acid--CoA ligase (anteiso-C17:1), EC 6.2.1.3
   ATP + CoA + Fatty acid (Anteiso-C17:1) -> PPi + AMP + Anteiso-C17:1 CoA  (cytosol)

73. b-ketoacyl synthetase (n-C18:0), EC 2.3.1.41
   16 NADPH + Acetyl-CoA + 23 H+ + 8 Malonyl-CoA -> 7 H2O + 16 NADP + 9 CoA + 8 CO2 + ocdca  (cytosol)

74. fatty-acid-CoA ligase (octadecanoate transport via vectoral Co-A coupling), EC 6.2.1.3
   ATP + CoA + H+ + ocdca -> PPi + AMP + strcoa  (cytosol)

75. stearoyl-1-acylglycerol-3-phosphate O-acyltransferase, EC 2.3.1.51
   strcoa + 1-octadecanoyl-sn-glycerol 3-phosphate -> CoA + 1,2-dioctadecanoyl-sn-glycerol 3-phosphate  (cytosol)

76. CDP-diacylglycerol synthetase (n-C18:0), EC 2.7.7.41
   CTP + 1,2-dioctadecanoyl-sn-glycerol 3-phosphate <-> PPi + CDP-1,2-dioctadecanoylglycerol  (cytosol)

77. Phosphatidylglycerol synthase (n-C18:0), EC 2.7.8.5
   Glycerol-3-phosphate + CDP-1,2-dioctadecanoylglycerol <-> CMP + Phosphatidylglycerophosphate dioctadecanoyl  (cytosol)

78. b-ketoacyl synthetase (n-C18:1), EC 2.3.1.41
   15 NADPH + Acetyl-CoA + 22 H+ + 8 Malonyl-CoA -> 7 H2O + 15 NADP + 9 CoA + 8 CO2 + octadecenoate  (cytosol)

79. fatty-acid-CoA ligase (octadecenoate transport via vectoral Co-A coupling), EC 6.2.1.3
   ATP + CoA + H+ + octadecenoate -> PPi + AMP + Octadecenoyl-CoA  (cytosol)

80. b-ketoacyl synthetase (Iso-C16:1), EC 2.3.1.41
   11 NADPH + 16 H+ + 6 Malonyl-CoA + Isobutyryl-CoA <-> 5 H2O + 11 NADP + 7 CoA + 6 CO2 + Fatty acid (Iso-C16:1)  (cytosol)

81. fatty-acid--CoA ligase (Iso-C16:1), EC 6.2.1.3
   ATP + CoA + Fatty acid (Iso-C16:1) -> PPi + AMP + Iso-C16:1 CoA  (cytosol)

82. b-ketoacyl synthetase (n-C16:1), EC 2.3.1.41
   13 NADPH + Acetyl-CoA + 19 H+ + 7 Malonyl-CoA -> 6 H2O + 13 NADP + 8 CoA + 7 CO2 + hexadecenoate  (cytosol)

83. fatty-acid-CoA ligase (hexadecenoate transport via vectoral Co-A coupling), EC 6.2.1.3
   ATP + CoA + H+ + hexadecenoate -> PPi + AMP + Hexadecenoyl-CoA  (cytosol)

84. b-ketoacyl synthetase (Iso-C17:1), EC 2.3.1.41
   11 NADPH + 16 H+ + 6 Malonyl-CoA + Isovaleryl-CoA <-> 5 H2O + 11 NADP + 7 CoA + 6 CO2 + Fatty acid (Iso-C17:1)  (cytosol)

85. fatty-acid--CoA ligase (Iso-C17:1), EC 6.2.1.3
   ATP + CoA + Fatty acid (Iso-C17:1) -> PPi + AMP + Iso-C17:1 CoA  (cytosol)

86. biotin-carboxyl-carrier-protein:carbon-dioxide ligase (ADP-forming), EC 6.3.4.14
   ATP + H2CO3 + Holo-[carboxylase] <-> ADP + Phosphate + H+ + Carboxybiotin-carboxyl-carrier protein  (cytosol)

87. D-glucose O-acetyltransferase, EC 2.3.1.79
   Acetyl-CoA + D-Glucose -> CoA + 6-Acetyl-D-glucose  (cytosol)

88. acetyl-CoA:phosphinothricin N-acetyltransferase, EC 2.3.1.183
   Acetyl-CoA + Phosphinothricin <-> CoA + N-Acetylphinothricin  (cytosol)

89. Ferredoxin:NADP+ oxidoreductase, EC 1.18.1.2
   NADP + H+ + Reducedferredoxin <-> NADPH + Oxidizedferredoxin  (cytosol)

90. Reduced ferredoxin:H+ oxidoreductase, EC 1.12.7.2
   2 Oxidizedferredoxin + H2 -> 2 H+ + 2 Reducedferredoxin  (cytosol)

91. 2-oxoglutarate synthase (rev), EC 1.2.7.3
   CO2 + H+ + Succinyl-CoA + Reducedferredoxin <-> CoA + 2-Oxoglutarate + Oxidizedferredoxin  (cytosol)

92. 4-Hydroxy-L-glutamate:2-oxoglutarate aminotransferase, EC 2.6.1.23, 2.6.1.1
   2-Oxoglutarate + 4-Hydroxy-L-glutamate <-> L-Glutamate + 4-Hydroxy-2-oxoglutarate  (cytosol)

93. 10-Formyltetrahydrofolate:L-glutamate ligase (ADP-forming), EC 6.3.2.12, 6.3.2.17
   ATP + L-Glutamate + 10-Formyltetrahydrofolate -> ADP + Phosphate + H+ + 10-Formyl-THF-L-glutamate  (cytosol)

94. 10-Formyltetrahydrofolyl L-glutamate:L-glutamate gamma-ligase, EC 6.3.2.17
   ATP + L-Glutamate + 10-Formyl-THF-L-glutamate -> ADP + Phosphate + H+ + 10-Formyl-THF-polyglutamate  (cytosol)

95. (5-Glutamyl)-peptide:amino-acid 5-glutamyltransferase, EC 2.3.2.2
   L-Glutamate + H+ + L-3-Cyanoalanine -> H2O + CO2 + gamma-Glutamyl-3-aminopropiononitrile  (cytosol)

96. (5-Glutamyl)-peptide:amino-acid 5-glutamyltransferase, EC 2.3.2.2
   H2O + R-S-Glutathione <-> L-Glutamate + R-S-Alanylglycine  (cytosol)

97. D-Lysine:2-oxoglutarate aminotransferase, EC 2.6.1.21
   2-Oxoglutarate + D-Lysine <-> L-Glutamate + 2-Oxo-6-aminocaproate  (cytosol)

98. Oxalosuccinate:NADP+ oxidoreductase (decarboxylating), EC 1.1.1.42
   NADPH + CO2 + 2-Oxoglutarate -> NADP + 2 H+ + Oxalosuccinate  (cytosol)

99. rxn11732, EC 1.1.1.95
   NADH + 2-Oxoglutarate + H+ -> NAD + 2-Hydroxyglutarate  (cytosol)

100. 2-oxobutanoate:ferredoxin 2-oxidoreductase (CoA-propionylating), EC 1.2.7.1, 1.2.7.2
   CoA + 2-Oxobutyrate + Oxidizedferredoxin <-> CO2 + H+ + Propionyl-CoA + Reducedferredoxin  (cytosol)

101. 3-(indol-3-yl)pyruvate:ferredoxin oxidoreductase, EC 1.2.7.8
   CO2 + H+ + S-2-(Indol-3-yl)acetyl-CoA + Reducedferredoxin -> CoA + Indolepyruvate + Oxidizedferredoxin  (cytosol)

102. Phosphoenolpyruvate:protein-L-histidine N-pros-phosphotransferase, EC 2.7.3.9
   Pyruvate + H+ + Protein N-pros-phosphohistidine -> Phosphoenolpyruvate + Protein histidine  (cytosol)

103. CTP:pyruvate O2-phosphotransferase, EC 2.7.1.40
   Phosphoenolpyruvate + CDP -> Pyruvate + CTP  (cytosol)

104. PDH2, EC 1.2.7.1
   CoA + Pyruvate + FMN + H+ -> CO2 + Acetyl-CoA + FMNH2  (cytosol)

105. TMDSf, EC 2.1.1.45
   5-10-Methylenetetrahydrofolate + dUMP + FMNH2 <-> FMN + Tetrahydrofolate + dTMP  (cytosol)

106. 5,6,7,8-Tetrahydrofolate:NAD+ oxidoreductase, EC 1.5.1.3
   NAD + Tetrahydrofolate -> NADH + 3 H+ + Folate  (cytosol)

107. 5,6,7,8-Tetrahydrofolate:NADP+ oxidoreductase, EC 1.5.1.3
   NADP + Tetrahydrofolate -> NADPH + 3 H+ + Folate  (cytosol)

108. glycine-cleavage system (lipoamide) irreversible, mitochondrial, EC 2.1.2.10
   Tetrahydrofolate + S-aminomethyldihydrolipoamide <-> NH3 + 5-10-Methylenetetrahydrofolate + Dihydrolipoamide  (cytosol)

109. 5-Methyltetrahyfrofolate:(acceptor) oxidoreductase, EC 1.5.1.20, 1.7.99.5
   5-10-Methylenetetrahydrofolate + FADH2 <-> FAD + 5-Methyltetrahydrofolate  (cytosol)

110. 5,10-Methylenetetrahydrofolate:tRNA-UpsiC, EC 2.1.1.74
   5-10-Methylenetetrahydrofolate + FADH2 + tRNA UpsiC -> FAD + Tetrahydrofolate + tRNA TpsiC  (cytosol)

111. Dihydrolipoamide:NAD+ oxidoreductase, EC 1.8.1.4
   NAD + Dihydrolipoamide <-> NADH + H+ + Lipoamide  (cytosol)

112. glycine-cleavage complex (lipoamide), mitochondrial, EC 1.4.4.2
   Glycine + H+ + Lipoamide <-> CO2 + S-aminomethyldihydrolipoamide  (cytosol)

113. 4-oxalcitromalate aldolase, EC 4.1.3.17
   4-oxalcitromalate <-> Pyruvate + Oxaloacetate  (cytosol)

114. Hypothetical enzyme
   H2O + Pyruvate + Glyceraldehyde3-phosphate -> Phosphate + CO2 + 1-Deoxy-D-xylulose  (cytosol)

115. thiazole synthesis from xylulose
   L-Tyrosine + L-Cysteine + 1-Deoxy-D-xylulose -> H2O + CO2 + NH3 + Pyruvate + 2 H+ + 4-Methyl-5--2-hydroxyethyl-thiazole + 4-Hydroxy-benzylalcohol  (cytosol)

116. rxn90004, EC 2.7.1.40
   Pyruvate + dCTP <-> Phosphoenolpyruvate + dCDP  (cytosol)

117. UTP:pyruvate O2-phosphotransferase, EC 2.7.1.40
   UDP + Phosphoenolpyruvate -> Pyruvate + UTP  (cytosol)

118. rxn90005, EC 2.7.1.40
   Pyruvate + TTP <-> Phosphoenolpyruvate + dTDP  (cytosol)

119. ITP:pyruvate O2-phosphotransferase, EC 2.7.1.40
   Phosphoenolpyruvate + IDP -> Pyruvate + ITP  (cytosol)

120. ITP:D-fructose-6-phosphate 1-phosphotransferase, EC 2.7.1.11
   ITP + D-fructose-6-phosphate -> IDP + D-fructose-1,6-bisphosphate  (cytosol)

121. adentylate kinase (ITP), EC 2.7.4.3
   AMP + ITP <-> ADP + IDP  (cytosol)

122. ITP:Sedoheptulose 7-phosphate 1-phosphotransferase, EC 2.7.1.11
   ITP + Sedoheptulose7-phosphate -> IDP + Sedoheptulose 1,7-bisphosphate  (cytosol)

123. UTP:D-fructose-6-phosphate 1-phosphotransferase, EC 2.7.1.11
   UTP + D-fructose-6-phosphate -> UDP + D-fructose-1,6-bisphosphate  (cytosol)

124. UTP:Sedoheptulose 7-phosphate 1-phosphotransferase, EC 2.7.1.11
   UTP + Sedoheptulose7-phosphate -> UDP + Sedoheptulose 1,7-bisphosphate  (cytosol)

125. UDP-N-acetylglucosamine diphosphorylase, EC 2.7.7.23
   UTP + N-Acetyl-D-glucosamine1-phosphate <-> PPi + UDP-N-acetyl-D-galactosamine  (cytosol)

126. UDP-N-acetyl-D-galactosamine pyrophosphohydrolase (periplasm), EC 3.6.1.45
   H2O + UDP-N-acetyl-D-galactosamine -> UMP + N-Acetyl-D-galactosamine 1-phosphate  (cytosol)

127. UDPMurAc(oyl-L-Ala-D-gamma-Glu-L-Lys-D-Ala-D-Ala):undecaprenyl-, EC 2.7.8.13
   Undecaprenylphosphate + UDP-N-acetylmuramoyl-L-alanyl-D-glutamyl-L-lysyl-D-alanyl-D-alanine <-> UMP + N-acetylmuramoyl-L-alanyl-D-glutamyl-L-lysyl-D-alanyl-D-alanine-diphosphoundecaprenol  (cytosol)

128. UDP-N-acetylglucosamine-N-acetylmuramyl-(pentapeptide)pyrophosphoryl-undecaprenol N-acetylglucosamine transferase, EC 2.4.1.227
   UDP-N-acetylglucosamine + N-acetylmuramoyl-L-alanyl-D-glutamyl-L-lysyl-D-alanyl-D-alanine-diphosphoundecaprenol <-> UDP + Undecaprenyl-diphospho-N-acetylmuramoyl-(N-acetylglucosamine)-L-alanyl-D-glutamyl-L-lysyl-D-alanyl-D-alanine  (cytosol)

129. Undecaprenyl-diphospho-N-acetylmuramoyl-(N-acetylglucosamine)-, EC 6.3.1.2
   ATP + NH3 + Undecaprenyl-diphospho-N-acetylmuramoyl-(N-acetylglucosamine)-L-alanyl-D-glutamyl-L-lysyl-D-alanyl-D-alanine -> ADP + Phosphate + H+ + Undecaprenyl-diphospho-N-acetylmuramoyl-(N-acetylglucosamine)-L-alanyl-D-glutaminyl-L-lysyl-D-alanyl-D-alanine  (cytosol)

130. 4-hydroxy-benzyl-alcohol dehydrogenase
   NAD + 4-Hydroxy-benzylalcohol <-> NADH + H+ + p-Hydroxybenzaldehyde  (cytosol)

131. CTP:D-fructose-6-phosphate 1-phosphotransferase, EC 2.7.1.11
   CTP + D-fructose-6-phosphate -> CDP + D-fructose-1,6-bisphosphate  (cytosol)

132. CTP:Sedoheptulose 7-phosphate 1-phosphotransferase, EC 2.7.1.11
   CTP + Sedoheptulose7-phosphate -> CDP + Sedoheptulose 1,7-bisphosphate  (cytosol)

133. CDP-diacylglycerol synthetase (n-C12:0), EC 2.7.7.41
   CTP + 1,2-didodecanoyl-sn-glycerol 3-phosphate <-> PPi + CDP-1,2-didodecanoylglycerol  (cytosol)

134. Phosphatidylglycerol synthase (n-C12:0), EC 2.7.8.5
   Glycerol-3-phosphate + CDP-1,2-didodecanoylglycerol <-> CMP + Phosphatidylglycerophosphate didodecanoyl  (cytosol)

135. CDP-diacylglycerol synthetase (n-C14:0), EC 2.7.7.41
   CTP + 1,2-ditetradecanoyl-sn-glycerol 3-phosphate <-> PPi + CDP-1,2-ditetradecanoylglycerol  (cytosol)

136. Phosphatidylglycerol synthase (n-C14:0), EC 2.7.8.5
   Glycerol-3-phosphate + CDP-1,2-ditetradecanoylglycerol <-> CMP + Phosphatidylglycerophosphate ditetradecanoyl  (cytosol)

137. CDP-diacylglycerol synthetase (n-C14:1), EC 2.7.7.41
   CTP + 1,2-ditetradec-7-enoyl-sn-glycerol 3-phosphate <-> PPi + CDP-1,2-ditetradec-7-enoylglycerol  (cytosol)

138. Phosphatidylglycerol synthase (n-C14:1), EC 2.7.8.5
   Glycerol-3-phosphate + CDP-1,2-ditetradec-7-enoylglycerol <-> CMP + Phosphatidylglycerophosphate ditetradec-7-enoyl  (cytosol)

139. CDP-diacylglycerol synthetase (n-C16:0), EC 2.7.7.41
   CTP + 1,2-dihexadecanoyl-sn-glycerol 3-phosphate <-> PPi + CDP-1,2-dihexadecanoylglycerol  (cytosol)

140. Phosphatidylglycerol synthase (n-C16:0), EC 2.7.8.5
   Glycerol-3-phosphate + CDP-1,2-dihexadecanoylglycerol -> CMP + Phosphatidylglycerophosphate dihexadecanoyl  (cytosol)

141. CDP-diacylglycerol synthetase (n-C16:1), EC 2.7.7.41
   CTP + 1,2-dihexadec-9-enoyl-sn-glycerol 3-phosphate <-> PPi + CDP-1,2-dihexadec-9-enoylglycerol  (cytosol)

142. Phosphatidylglycerol synthase (n-C16:1), EC 2.7.8.5
   Glycerol-3-phosphate + CDP-1,2-dihexadec-9-enoylglycerol <-> CMP + Phosphatidylglycerophosphate dihexadec-9-enoyl  (cytosol)

143. CDP-diacylglycerol synthetase (n-C18:1), EC 2.7.7.41
   CTP + 1,2-dioctadec-11-enoyl-sn-glycerol 3-phosphate <-> PPi + CDP-1,2-dioctadec-11-enoylglycerol  (cytosol)

144. Phosphatidylglycerol synthase (n-C18:1), EC 2.7.8.5
   Glycerol-3-phosphate + CDP-1,2-dioctadec-11-enoylglycerol <-> CMP + Phosphatidylglycerophosphate dioctadec-11-enoyl  (cytosol)

145. ribonucleoside-triphosphate reductase (CTP) (flavodoxin)
   CTP + flavodoxin (reduced) <-> H2O + dCTP + flavodoxin (oxidized)  (cytosol)

146. flavodoxin reductase (NADPH), EC 1.18.1.2
   NADPH + H+ + flavodoxin (oxidized) <-> NADP + flavodoxin (reduced)  (cytosol)

147. ribonucleoside-triphosphate reductase (ATP) (flavodoxin)
   ATP + flavodoxin (reduced) <-> H2O + dATP + flavodoxin (oxidized)  (cytosol)

148. rxn90003, EC 2.7.2.3
   H+ + dATP + 3-Phosphoglycerate <-> dADP + 1,3-Bisphospho-D-glycerate  (cytosol)

149. rxn90002, EC 2.7.2.3
   H+ + 3-Phosphoglycerate + dGTP <-> 1,3-Bisphospho-D-glycerate + dGDP  (cytosol)

150. mevalonate kinase (ctp), EC 2.7.1.36
   CTP + Mevalonic acid -> CDP + 5-phosphomevalonate  (cytosol)

151. phosphopantothenate-cysteine ligase, EC 6.3.2.5
   CTP + L-Cysteine + 4-phosphopantothenate -> Phosphate + H+ + CDP + (R)-4'-Phosphopantothenoyl-L-cysteine  (cytosol)

152. (S)-2-Aceto-2-hydroxybutanoate pyruvate-lyase (carboxylating), EC 2.2.1.6
   2-Oxobutyrate + 2-Hydroxyethyl-ThPP -> TPP + 2-Aceto-2-hydroxybutanoate  (cytosol)

153. D-xylulose-5-phosphate:thiamin diphosphate, EC 2.2.1.1, 2.2.1.3
   TPP + D-Xylulose5-phosphate <-> Glyceraldehyde3-phosphate + 2-(1,2-Dihydroxyethyl)-TPP  (cytosol)

154. D-Sedoheptulose-7-phosphate:thiamin diphosphate, EC 2.2.1.1
   TPP + Sedoheptulose7-phosphate <-> ribose-5-phosphate + 2-(1,2-Dihydroxyethyl)-TPP  (cytosol)

155. Acetamide amidohydrolase, EC 3.5.1.4
   H2O + Acetamide -> NH3 + Acetate  (cytosol)

156. Acetyl-CoA:glycine C-acetyltransferase, EC 2.3.1.29
   CoA + 2-Amino-acetoacetate -> Acetyl-CoA + Glycine  (cytosol)

157. Glycodeoxycholate amidohydrolase, EC 3.5.1.24
   H2O + Glycodeoxycholate <-> Glycine + Deoxycholate  (cytosol)

158. Taurodeoxycholate amidohydrolase, EC 3.5.1.24
   H2O + Taurodeoxycholate <-> Taurine + Deoxycholate  (cytosol)

159. D-Glucose-6-phosphate ketol-isomerase, EC 5.3.1.9
   D-glucose-6-phosphate <-> D-fructose-6-phosphate  (cytosol)

160. Pyrophosphate:D-fructose-6-phosphate 1-phosphotransferase, EC 2.7.1.90
   PPi + D-fructose-6-phosphate -> Phosphate + H+ + D-fructose-1,6-bisphosphate  (cytosol)

161. D-Mannose-6-phosphate ketol-isomerase, EC 5.3.1.8
   D-mannose-6-phosphate <-> D-fructose-6-phosphate  (cytosol)

162. trans-1,2-dihydrobenzene-1,2-diol:NADP+ oxidoreductase, EC 1.3.1.20
   NADP + trans-1,2-Dihydrobenzene-1,2-diol -> NADPH + H+ + Catechol  (cytosol)

163. Glycerophosphodiester glycerophosphohydrolase, EC 3.1.4.46
   H2O + Glycerophosphodiester -> Alcohol + Glycerol-3-phosphate  (cytosol)

164. thiol-containing-reductant:hydroperoxide oxidoreductase, EC 1.11.1.15
   H2O + Alcohol + R-S-S-R -> 2 RSH + ROOH  (cytosol)

165. thiol-containing-reductant:hydroperoxide oxidoreductase, EC 1.11.1.15
   2 RSH + ROOH <-> H2O + ROH + R-S-S-R  (cytosol)

166. glycerol-3-phosphate acyltransferase (C12:0), EC 2.3.1.15
   Glycerol-3-phosphate + Dodecanoyl-ACP -> ACP + 1-dodecanoyl-sn-glycerol 3-phosphate  (cytosol)